# Metabolic pathways - Nannospalax galili (Upper Galilee mountains blind mole rat) (part 7 of 14)
KEGG pathway ngi01100
Organism: Nannospalax galili (Upper Galilee mountains blind mole rat) (Eukaryotes > Animals > Mammals > Rodents)
Genes are placed on KEGG's reference pathway by orthology. The organism may not use every step.

## Further reactions
* Malonyl-[acp] methyl ester <=> 3-Ketoglutaryl-[acp] methyl ester. Malonyl-[acp] methyl ester + Malonyl-[acyl-carrier protein] <=> 3-Ketoglutaryl-[acp] methyl ester + CO2 + Acyl-carrier protein (R10115, EC 2.3.1.179). Catalysed by 3-oxoacyl-[acyl-carrier-protein] synthase II: Oxsm.
* Glutaryl-[acp] methyl ester <=> 3-Ketopimeloyl-[acp] methyl ester. Glutaryl-[acp] methyl ester + Malonyl-[acyl-carrier protein] <=> 3-Ketopimeloyl-[acp] methyl ester + CO2 + Acyl-carrier protein (R10119, EC 2.3.1.179). Catalysed by 3-oxoacyl-[acyl-carrier-protein] synthase II: Oxsm.
* Dodecanoyl-[acyl-carrier protein] <=> Dodecanoic acid. Dodecanoyl-[acyl-carrier protein] + H2O <=> Acyl-carrier protein + Dodecanoic acid (R04014, EC 3.1.2.21). Catalysed by medium-chain acyl-[acyl-carrier-protein] hydrolase: Olah (103735189).
* Uridine <=> alpha-D-Ribose 1-phosphate. Uridine + Orthophosphate <=> Uracil + alpha-D-Ribose 1-phosphate (R01876, EC 2.4.2.3). Catalysed by uridine phosphorylase: Upp1 (103741426), Upp2 (103741621).
* Riboflavin <=> FMN. ATP + Riboflavin <=> ADP + FMN (R00549, EC 2.7.1.26). Catalysed by riboflavin kinase: Rfk (103742709), 103743887.
* FMN <=> FAD. ATP + FMN <=> Diphosphate + FAD (R00161, EC 2.7.7.2). Catalysed by FAD synthetase: Flad1 (103751218).
* 5-Methoxy-2-methyl-3-(all-trans-polyprenyl)benzene-1,4-diol <=> 3-Demethylubiquinol. 5-Methoxy-2-methyl-3-(all-trans-polyprenyl)benzene-1,4-diol + Reduced acceptor + Oxygen <=> 3-Demethylubiquinol + Acceptor + H2O (R12067, EC 1.14.99.60). Catalysed by 3-demethoxyubiquinol 3-hydroxylase: Coq7.
* L-Cystathionine <=> L-Homocysteine. L-Cystathionine + H2O <=> L-Homocysteine + Ammonia + Pyruvate (R01286, EC 4.4.1.13). Catalysed by kynurenine---oxoglutarate transaminase / cysteine-S-conjugate beta-lyase / glutamine---phenylpyruvate transaminase: Kyat3 (103730106), Kyat1 (103742867).
* Cob(II)yrinate a,c diamide <=> Adenosyl cobyrinate a,c diamide. 2 ATP + 2 Cob(II)yrinate a,c diamide + [Reduced NADPH---hemoprotein reductase] <=> 2 Triphosphate + 2 Adenosyl cobyrinate a,c diamide + [Oxidized NADPH---hemoprotein reductase] (R12184, EC 2.5.1.17). Catalysed by cob(I)alamin adenosyltransferase: Mmab (103746700).
* 5-Carboxy-2-pentenoyl-CoA <=> (3S)-3-Hydroxyadipyl-CoA. 5-Carboxy-2-pentenoyl-CoA + H2O <=> (3S)-3-Hydroxyadipyl-CoA (R06942, EC 4.2.1.17). Catalysed by enoyl-CoA hydratase: Echs1; enoyl-CoA hydratase / 3-hydroxyacyl-CoA dehydrogenase / 3,2-trans-enoyl-CoA isomerase: Ehhadh; enoyl-CoA hydratase / long-chain 3-hydroxyacyl-CoA dehydrogenase: Hadha.
* (3S)-3-Hydroxyadipyl-CoA <=> 3-Oxoadipyl-CoA. (3S)-3-Hydroxyadipyl-CoA + NAD+ <=> 3-Oxoadipyl-CoA + NADH + H+ (R06941, EC 1.1.1.35). Catalysed by 3-hydroxyacyl-CoA dehydrogenase: Hadh; enoyl-CoA hydratase / 3-hydroxyacyl-CoA dehydrogenase / 3,2-trans-enoyl-CoA isomerase: Ehhadh.
* D-Fructose 6-phosphate <=> D-Mannose 6-phosphate. D-Mannose 6-phosphate <=> D-Fructose 6-phosphate (R00772, EC 5.3.1.8). Catalysed by mannose-6-phosphate isomerase: Mpi (103736881).
* L-Galactose <=> L-Galactono-1,4-lactone. L-Galactose + NAD+ <=> L-Galactono-1,4-lactone + NADH + H+ (R07675, EC 1.1.1.122). Catalysed by D-threo-aldose 1-dehydrogenase: Hsd17b14 (103743631).
* Oxaloacetate <=> L-Aspartate. L-Aspartate + 2-Oxoglutarate <=> Oxaloacetate + L-Glutamate (R00355, EC 2.6.1.1). Catalysed by aspartate aminotransferase, cytoplasmic: Got1l1, 103728564, Got1; aspartate aminotransferase, mitochondrial: Got2.
* Pyruvate <=> L-Alanine. L-Alanine + 2-Oxoglutarate <=> Pyruvate + L-Glutamate (R00258, EC 2.6.1.2). Catalysed by alanine transaminase: Gpt2 (103731273), Gpt (103735239).
* L-Glutamate <=> N-Acetyl-L-glutamate. Acetyl-CoA + L-Glutamate <=> CoA + N-Acetyl-L-glutamate (R00259, EC 2.3.1.1). Catalysed by N-acetylglutamate synthase: Nags (103738424).
* 7,8-Dihydroneopterin 3'-triphosphate <=> 6-Carboxy-5,6,7,8-tetrahydropterin. 7,8-Dihydroneopterin 3'-triphosphate + H2O <=> 6-Carboxy-5,6,7,8-tetrahydropterin + Acetaldehyde + Triphosphate (R09959, EC 4.1.2.50). Catalysed by 6-pyruvoyltetrahydropterin/6-carboxytetrahydropterin synthase: Pts.
* Acetate <=> Acetyl-CoA. ATP + Acetate + CoA <=> AMP + Diphosphate + Acetyl-CoA (R00235, EC 6.2.1.1). Catalysed by acetyl-CoA synthetase: 103724872, Acss2 (103745865), Acss1 (103748532).
* 2-Oxo-3-hydroxy-4-phosphobutanoate <=> O-Phospho-4-hydroxy-L-threonine. O-Phospho-4-hydroxy-L-threonine + 2-Oxoglutarate <=> 2-Oxo-3-hydroxy-4-phosphobutanoate + L-Glutamate (R05085, EC 2.6.1.52). Catalysed by phosphoserine aminotransferase: Psat1.
* Pyridoxine phosphate <=> Pyridoxal phosphate. Pyridoxine phosphate + Oxygen <=> Hydrogen peroxide + Pyridoxal phosphate (R00278, EC 1.4.3.5). Catalysed by pyridoxamine 5'-phosphate oxidase: Pnpo (103738333).
* Thiamin monophosphate <=> Thiamine. Thiamin monophosphate + H2O <=> Thiamine + Orthophosphate (R02135, EC 3.1.3.1, 3.1.3.2). Catalysed by alkaline phosphatase: 103738249, 103738250, 103738251, Alpl; low molecular weight phosphotyrosine protein phosphatase: 103735986, 103747660, Acp1 (108489986).
* Thiamine <=> Thiamin diphosphate. ATP + Thiamine <=> AMP + Thiamin diphosphate (R00619, EC 2.7.6.2). Catalysed by thiamine pyrophosphokinase: Tpk1 (103751400).
* L-Tryptophan <=> Tryptamine. L-Tryptophan <=> Tryptamine + CO2 (R00685, EC 4.1.1.105, 4.1.1.28). Catalysed by aromatic-L-amino-acid/L-tryptophan decarboxylase: Ddc.
* 2-trans,6-trans-Farnesal <=> Farnesoic acid. 2-trans,6-trans-Farnesal + NAD+ + H2O <=> Farnesoic acid + NADH + H+ (R08146, EC 1.2.1.3). Catalysed by aldehyde dehydrogenase (NAD+): Aldh3a2, Aldh16a1, Aldh2, Aldh1b1.
* L-Threonine <=> 2-Oxobutanoate. L-Threonine <=> 2-Oxobutanoate + Ammonia (R00996, EC 4.3.1.19). Catalysed by L-serine/L-threonine ammonia-lyase: Sdsl (103745538), Sds (103745539).
* L-Cystathionine <=> L-Cysteine. L-Cystathionine + H2O <=> L-Cysteine + Ammonia + 2-Oxobutanoate (R01001, EC 4.4.1.1). Catalysed by cystathionine gamma-lyase: Cth (103744340).
* L-Tyrosine <=> Tyramine. L-Tyrosine <=> Tyramine + CO2 (R00736, EC 4.1.1.28). Catalysed by aromatic-L-amino-acid/L-tryptophan decarboxylase: Ddc.
* Ammonia <=> L-Glutamine. ATP + L-Glutamate + Ammonia <=> ADP + Orthophosphate + L-Glutamine (R00253, EC 6.3.1.2). Catalysed by glutamine synthetase: Glul (103738493).
* (2R)-3-Sulfolactate <=> 3-Sulfopyruvate. (2R)-3-Sulfolactate + NAD+ <=> 3-Sulfopyruvate + NADH + H+ (R07136, EC 1.1.1.37). Catalysed by malate dehydrogenase: Mdh1; malate dehydrogenase: Mdh2.
* N-Acetylornithine <=> L-Ornithine. N-Acetylornithine + H2O <=> Acetate + L-Ornithine (R00669, EC 3.5.1.14). Catalysed by aminoacylase: Acy1 (103747435).
* L-Aspartate <=> beta-Alanine. L-Aspartate <=> beta-Alanine + CO2 (R00489, EC 4.1.1.11, 4.1.1.15). Catalysed by glutamate decarboxylase: Gad2, Gad1; sulfinoalanine decarboxylase / aspartate 1-decarboxylase: Csad (103738454), Gadl1 (103744638).
* Acetoacetate <=> (R)-3-Hydroxybutanoate. (R)-3-Hydroxybutanoate + NAD+ <=> Acetoacetate + NADH + H+ (R01361, EC 1.1.1.30). Catalysed by 3-hydroxybutyrate dehydrogenase: Bdh1 (103728379).
* Sarcosine <=> Glycine. Sarcosine + H2O + Oxygen <=> Glycine + Formaldehyde + Hydrogen peroxide (R00610, EC 1.5.3.1). Catalysed by sarcosine oxidase / L-pipecolate oxidase: Pipox (103730472).
* L-Serine <=> Pyruvate. L-Serine <=> Pyruvate + Ammonia (R00220, EC 4.3.1.17, 4.3.1.19). Catalysed by L-serine/L-threonine ammonia-lyase: Sdsl, Sds.
* Spermine <=> 3-Aminopropanal. Spermine + Oxygen + H2O <=> Spermidine + 3-Aminopropanal + Hydrogen peroxide (R09076, EC 1.5.3.16). Catalysed by spermine oxidase: Smox (103736403).
* 3-Aminopropanal <=> beta-Alanine. 3-Aminopropanal + NAD+ + H2O <=> beta-Alanine + NADH + H+ (R00904, EC 1.2.1.3, 1.2.1.5). Catalysed by aldehyde dehydrogenase (NAD+): Aldh3a2, Aldh16a1, Aldh2, Aldh1b1; aldehyde dehydrogenase (NAD(P)+): Aldh3a1 (103724848), Aldh3b1 (103744514), 103749592; aldehyde dehydrogenase family 9 member A1: Aldh9a1; aldehyde dehydrogenase family 7 member A1: Aldh7a1.
* Caffeine <=> 1,7-Dimethylxanthine. Caffeine + NADPH + Oxygen + H+ <=> 1,7-Dimethylxanthine + NADP+ + Formaldehyde + H2O (R07939, EC 1.14.14.1). Catalysed by cytochrome P450 family 1 subfamily A2: 103736875.
* dTDP-glucose <=> dTDP-4-oxo-6-deoxy-D-glucose. dTDP-glucose <=> dTDP-4-oxo-6-deoxy-D-glucose + H2O (R06513, EC 4.2.1.46). Catalysed by dTDP-glucose 4,6-dehydratase: Tgds (103729034).
* N-Acetyl-alpha-D-galactosamine 1-phosphate <=> UDP-N-acetyl-D-galactosamine. UTP + N-Acetyl-alpha-D-galactosamine 1-phosphate <=> Diphosphate + UDP-N-acetyl-D-galactosamine (R10183, EC 2.7.7.83). Catalysed by UDP-N-acetylglucosamine/UDP-N-acetylgalactosamine diphosphorylase: Uap1l1, Uap1.
* Glycerone <=> Glycerone phosphate. ATP + Glycerone <=> ADP + Glycerone phosphate (R01011, EC 2.7.1.29). Catalysed by triose/dihydroxyacetone kinase / FAD-AMP lyase (cyclizing): Tkfc (103724936).
* L-Arginine <=> Agmatine. L-Arginine <=> Agmatine + CO2 (R00566, EC 4.1.1.19). Catalysed by arginine decarboxylase: Azin2 (103730902).
* (S)-Malate <=> Pyruvate + CO2. (S)-Malate + NADP+ <=> Pyruvate + CO2 + NADPH + H+ (R00216, EC 1.1.1.40). Catalysed by malate dehydrogenase (oxaloacetate-decarboxylating)(NADP+): Me1 (103729751), Me3 (103742967).
* Sulfate <=> Adenylyl sulfate. ATP + Sulfate <=> Diphosphate + Adenylyl sulfate (R00529, EC 2.7.7.4). Catalysed by 3'-phosphoadenosine 5'-phosphosulfate synthase: Papss2 (103738049), Papss1 (103744697).
* Adenylyl sulfate <=> 3'-Phosphoadenylyl sulfate. ATP + Adenylyl sulfate <=> ADP + 3'-Phosphoadenylyl sulfate (R00509, EC 2.7.1.25). Catalysed by 3'-phosphoadenosine 5'-phosphosulfate synthase: Papss2, Papss1.
* 2,5-Dioxopentanoate <=> 2-Oxoglutarate. 2,5-Dioxopentanoate + NADP+ + H2O <=> 2-Oxoglutarate + NADPH + H+ (R00264, EC 1.2.1.3). Catalysed by aldehyde dehydrogenase (NAD+): Aldh3a2, Aldh16a1, Aldh2, Aldh1b1.
* Phenylpyruvate <=> L-Phenylalanine. L-Phenylalanine + 2-Oxoglutarate <=> Phenylpyruvate + L-Glutamate (R00694, EC 2.6.1.1, 2.6.1.5). Catalysed by tyrosine aminotransferase: Tat; aspartate aminotransferase, cytoplasmic: Got1l1, 103728564, Got1; aspartate aminotransferase, mitochondrial: Got2.
* alpha-D-Glucose 6-phosphate <=> D-Glucose 1-phosphate. D-Glucose 1-phosphate <=> alpha-D-Glucose 6-phosphate (R00959, EC 5.4.2.2). Catalysed by phosphoglucomutase: Pgm1; phosphoglucomutase / phosphopentomutase: Pgm2 (103734333).
* L-Glutamate 5-semialdehyde <=> L-Glutamate. L-Glutamate 5-semialdehyde + NADP+ + H2O <=> L-Glutamate + NADPH + H+ (R13148, EC 1.2.1.88). Catalysed by 1-pyrroline-5-carboxylate dehydrogenase: Aldh4a1 (103724707).
* D-Mannose 6-phosphate <=> 3-Deoxy-D-glycero-D-galacto-non-2-ulopyranosonate 9-phosphate. Phosphoenolpyruvate + D-Mannose 6-phosphate + H2O <=> 3-Deoxy-D-glycero-D-galacto-non-2-ulopyranosonate 9-phosphate + Orthophosphate (R11439, EC 2.5.1.132). Catalysed by sialic acid synthase: Nans.
* 3-Deoxy-D-glycero-D-galacto-non-2-ulopyranosonate <=> CMP-3-deoxy-D-glycero-D-galacto-non-2-ulopyranosonate. CTP + 3-Deoxy-D-glycero-D-galacto-non-2-ulopyranosonate <=> Diphosphate + CMP-3-deoxy-D-glycero-D-galacto-non-2-ulopyranosonate (R11441, EC 2.7.7.92). Catalysed by N-acylneuraminate/3-deoxy-D-glycero-D-galacto-nononate cytidylyltransferase: Cmas.
* UDP-glucuronate <=> UDP-D-xylose. UDP-glucuronate <=> UDP-D-xylose + CO2 (R01384, EC 4.1.1.35). Catalysed by UDP-glucuronate decarboxylase: Uxs1 (103726629).
* myo-Inositol <=> D-Glucuronate. myo-Inositol + Oxygen <=> D-Glucuronate + H2O (R01184, EC 1.13.99.1). Catalysed by inositol oxygenase: Miox (103735482).
* N-Acetyl-D-glucosamine <=> N-Acetyl-D-glucosamine 6-phosphate. ATP + N-Acetyl-D-glucosamine <=> ADP + N-Acetyl-D-glucosamine 6-phosphate (R01201, EC 2.7.1.59). Catalysed by N-acetylglucosamine kinase: Nagk (103726960).
* L-Ornithine <=> Putrescine. L-Ornithine <=> Putrescine + CO2 (R00670, EC 4.1.1.17). Catalysed by ornithine decarboxylase: Odc1 (103747615).
* Lc3Cer <=> Paragloboside. UDP-D-galactose + Lc3Cer <=> UDP + Paragloboside (R05977, EC 2.4.1.275, 2.4.1.-). Catalysed by beta-1,4-galactosyltransferase 1: B4galt1; beta-1,4-galactosyltransferase 2: B4galt2; beta-1,4-galactosyltransferase 3: B4galt3; beta-1,4-galactosyltransferase 4: B4galt4 (103741937).
* Hexadecanoic acid <=> Palmitoyl-CoA. ATP + Hexadecanoic acid + CoA <=> AMP + Palmitoyl-CoA + Diphosphate (R01280, EC 6.2.1.3). Catalysed by long-chain-fatty-acid---CoA ligase: Acsl3 (103727775), Acsl5 (103731745), Acsl6 (103747021), Acsl4 (103750023), Acsl1 (103750478); long-chain-fatty-acid---CoA ligase: Acsbg1 (103726022), Acsbg2 (103737385).
* Ubiquinone + NADH + H+ => Ubiquinol + NAD+. Ubiquinone + NADH + H+ + 4 H+ <=> Ubiquinol + NAD+ + 4 H+ (R11945, EC 7.1.1.2). Catalysed by NADH-ubiquinone oxidoreductase chain 1: ND1 (15088436); NADH-ubiquinone oxidoreductase chain 2: ND2 (15088424); NADH-ubiquinone oxidoreductase chain 3: ND3 (15088430); NADH-ubiquinone oxidoreductase chain 4: ND4 (15088432); NADH-ubiquinone oxidoreductase chain 4L: ND4L (15088431); NADH-ubiquinone oxidoreductase chain 5: ND5 (15088433); NADH-ubiquinone oxidoreductase chain 6: ND6 (15088434); NADH dehydrogenase (ubiquinone) Fe-S protein 1: Ndufs1 (103744430); NADH dehydrogenase (ubiquinone) Fe-S protein 2: Ndufs2 (103745951); NADH dehydrogenase (ubiquinone) Fe-S protein 3: Ndufs3 (103742520); NADH dehydrogenase (ubiquinone) Fe-S protein 7: Ndufs7 (103737329); NADH dehydrogenase (ubiquinone) Fe-S protein 8: Ndufs8 (103744515); NADH dehydrogenase (ubiquinone) flavoprotein 1: Ndufv1 (103725598); NADH dehydrogenase (ubiquinone) flavoprotein 2: 103735420, 103740029, 103743266.
* Ubiquinone + Succinate <=> Ubiquinol + Fumarate (R13223, EC 1.3.5.1). Catalysed by succinate dehydrogenase (ubiquinone) flavoprotein subunit: Sdha; succinate dehydrogenase (ubiquinone) iron-sulfur subunit: Sdhb.
* D-Ribose 5-phosphate <=> 5-Phospho-alpha-D-ribose 1-diphosphate. ATP + D-Ribose 5-phosphate <=> AMP + 5-Phospho-alpha-D-ribose 1-diphosphate (R01049, EC 2.7.6.1). Catalysed by ribose-phosphate pyrophosphokinase: Prps1l1 (103733873), Prps2 (103749970), Prps1 (103750036).
* (Glc)3 (GlcNAc)2 (Man)9 (PP-Dol)1 + Protein asparagine <=> Dolichyl diphosphate + (Glc)3 (GlcNAc)2 (Man)9 (Asn)1. Protein asparagine + G00008 <=> Dolichyl diphosphate + G00009 (R05976, EC 2.4.99.18). Catalysed by dolichyl-diphosphooligosaccharide---protein glycosyltransferase subunit 4: Ost4 (103735671); dolichyl-diphosphooligosaccharide---protein glycosyltransferase: Stt3b (103731954), Stt3a (103735593); dolichyl-diphosphooligosaccharide---protein glycosyltransferase subunit 1 (ribophorin I): Rpn1 (103730341); dolichyl-diphosphooligosaccharide---protein glycosyltransferase subunit 2 (ribophorin II): Rpn2 (103752032); dolichyl-diphosphooligosaccharide---protein glycosyltransferase subunit DAD1/OST2: Dad1 (103739485); dolichyl-diphosphooligosaccharide---protein glycosyltransferase subunit DDOST/WBP1: Ddost (103738565).
* ADP + Orthophosphate <=> ATP + H2O. ATP + H2O <=> ADP + Orthophosphate (R00086, EC 3.6.1.15, 3.6.1.5, 3.6.1.-). Catalysed by adenosinetriphosphatase: Entpd2 (103741177); apyrase: Entpd8 (103732585), Entpd1 (103733240), Entpd3 (103747123); nucleoside-triphosphatase: Ntpcr (103744139).
* Malonyl-[acyl-carrier protein] + Hexadecanoyl-[acp] <=> 3-Oxostearoyl-[acp]. Hexadecanoyl-[acp] + Malonyl-[acyl-carrier protein] <=> 3-Oxostearoyl-[acp] + Acyl-carrier protein + CO2 (R07762, EC 2.3.1.179, 2.3.1.199). Catalysed by 3-oxoacyl-[acyl-carrier-protein] synthase II: Oxsm; elongation of very long chain fatty acids protein 6: Elovl6 (103742388).
* Octanoyl-[acp] <=> Octanoic acid. Octanoyl-[acp] + H2O <=> Acyl-carrier protein + Octanoic acid (R08157, EC 3.1.2.21). Catalysed by medium-chain acyl-[acyl-carrier-protein] hydrolase: Olah.
* Decanoyl-[acp] <=> Decanoic acid. Decanoyl-[acp] + H2O <=> Acyl-carrier protein + Decanoic acid (R08158, EC 3.1.2.21). Catalysed by medium-chain acyl-[acyl-carrier-protein] hydrolase: Olah.
* Tetradecanoyl-[acp] <=> Tetradecanoic acid. Tetradecanoyl-[acp] + H2O <=> Acyl-carrier protein + Tetradecanoic acid (R08159, EC 3.1.2.14). Catalysed by fatty acid synthase, animal type: Fasn.
* Hexadecanoyl-[acp] <=> Hexadecanoic acid. Hexadecanoyl-[acp] + H2O <=> Acyl-carrier protein + Hexadecanoic acid (R01706, EC 2.3.1.85). Catalysed by fatty acid synthase, animal type: Fasn.
* Hexadecanoic acid <=> Palmitoyl-CoA. Palmitoyl-CoA + H2O <=> CoA + Hexadecanoic acid (R01274, EC 3.1.2.2, 3.1.2.22). Catalysed by acyl-coenzyme A thioesterase 1/2/4: 103747382, 103747383, 103747384, 103747385; palmitoyl-protein thioesterase: Ppt2 (103724411), Ppt1 (103735139); acyl-coenzyme A thioesterase 7: Acot7 (103725124).
* Palmitoyl-CoA + Retinol <=> CoA + Retinyl palmitate (R02367, EC 2.3.1.76). Catalysed by diacylglycerol O-acyltransferase 1: Dgat1; diacylglycerol O-acyltransferase 2-like protein 4: Awat2 (103743154).
* Links Retinyl palmitate and Hexadecanoic acid + Retinol. Retinyl palmitate + H2O <=> Retinol + Hexadecanoic acid (R02368, EC 3.1.1.-). Catalysed by patatin-like phospholipase domain-containing protein 4: Pnpla4 (103737039).
* Retinol <=> Retinal. Retinol + NAD+ <=> Retinal + NADH + H+ (R02124, EC 1.1.1.1, 1.1.1.105). Catalysed by S-(hydroxymethyl)glutathione dehydrogenase / alcohol dehydrogenase: Adh5 (103728053); retinol dehydrogenase / 3alpha-hydroxysteroid dehydrogenase: Dhrs9; 17beta-estradiol 17-dehydrogenase / all-trans-retinol dehydrogenase (NAD+) / 3alpha(17beta)-hydroxysteroid dehydrogenase (NAD+): Hsd17b6; alcohol dehydrogenase 1/7: Adh1c (103728047), 103728080; alcohol dehydrogenase 6: 103728050; alcohol dehydrogenase 4: Adh4 (103728051); all-trans-retinol dehydrogenase (NAD+): Sdr16c5 (103734179); dehydrogenase/reductase SDR family member 7C: Dhrs7c (103752073).
* Retinal <=> beta-Carotene. beta-Carotene + Oxygen <=> 2 Retinal (R00032, EC 1.13.11.63). Catalysed by beta-carotene 15,15'-dioxygenase: Bco1 (103732128).
* Retinal <=> Retinoate. Retinal + NAD+ + H2O <=> Retinoate + NADH + H+ (R02123, EC 1.2.1.36). Catalysed by retinal dehydrogenase: 103737699, Aldh1a1 (103737700), Aldh1a2 (103745514), Aldh1a3 (103747192).
* Retinoate <=> all-trans-4-Hydroxyretinoic acid. Retinoate + [Reduced NADPH---hemoprotein reductase] + Oxygen <=> all-trans-4-Hydroxyretinoic acid + [Oxidized NADPH---hemoprotein reductase] + H2O (R08392, EC 1.14.14.1, 1.14.14.-). Catalysed by cytochrome P450 family 1 subfamily A1: 103736921; cytochrome P450 family 1 subfamily A2: 103736875; cytochrome P450 family 2 subfamily A: 103734435, 103734436, 103734440, 103750778; cytochrome P450 family 2 subfamily B: 103734444, 103734445; cytochrome P450 family 2 subfamily C: 103729081, 103732440, 103732443, 103732444, 103732445, 103732447, 103744062, 103749112, 103752530; cytochrome P450 family 2 subfamily S1: 103751510; cytochrome P450 family 2 subfamily W1: 103748692; cytochrome P450 family 3 subfamily A: 103726479, 103726480; cytochrome P450 family 26 subfamily A: 103747274; cytochrome P450 family 26 subfamily B: 103726965; cytochrome P450 family 26 subfamily C: 103747273.
* Retinal <=> Retinoate. Retinal + Oxygen + H2O <=> Retinoate + Hydrogen peroxide (R02125, EC 1.2.3.1). Catalysed by aldehyde oxidase: 103734373, 103734384, Aox1 (103734392), 103734495.
* Links Retinol and Retinyl ester. Acyl-CoA + Retinol <=> CoA + Retinyl ester (R02366, EC 2.3.1.76). Catalysed by diacylglycerol O-acyltransferase 1: Dgat1; diacylglycerol O-acyltransferase 2-like protein 4: Awat2.
* Links Retinyl ester and 11-cis-Retinol. Retinyl ester + H2O <=> 11-cis-Retinol + Fatty acid (R08388, EC 3.1.1.64). Catalysed by retinoid isomerohydrolase / lutein isomerase: Rpe65 (103746374).
* 11-cis-Retinol <=> 11-cis-Retinyl palmitate. Palmitoyl-CoA + 11-cis-Retinol <=> CoA + 11-cis-Retinyl palmitate (R08381, EC 2.3.1.76). Catalysed by diacylglycerol O-acyltransferase 1: Dgat1.
* 11-cis-Retinol <=> 11-cis-Retinyl palmitate. Palmitoylphosphatidylcholine + 11-cis-Retinol <=> 11-cis-Retinyl palmitate + 2-Acyl-sn-glycero-3-phosphocholine (R08389, EC 2.3.1.135). Catalysed by phosphatidylcholine-retinol O-acyltransferase: Lrat (103751034).
* Retinol <=> Retinal. Retinol + NADP+ <=> Retinal + NADPH + H+ (R08379, EC 1.1.1.300, 1.1.1.-). Catalysed by short-chain dehydrogenase/reductase 3: Dhrs3 (103747479); dehydrogenase/reductase SDR family member 4: 103739441; retinol dehydrogenase 8: Rdh8 (103734320); retinol dehydrogenase 10: Rdh10 (103746618); retinol dehydrogenase 11: Rdh11 (103749297); retinol dehydrogenase 12: Rdh12 (103749298); retinol dehydrogenase 13: Rdh13 (103744827).
* Links Retinol and Retinyl ester. Phosphatidylcholine + Retinol <=> 2-Acyl-sn-glycero-3-phosphocholine + Retinyl ester (R08387, EC 2.3.1.135). Catalysed by phosphatidylcholine-retinol O-acyltransferase: Lrat.
* CoA <=> Acyl-carrier protein. CoA + Apo-[acyl-carrier protein] <=> Adenosine 3',5'-bisphosphate + Acyl-carrier protein (R01625, EC 2.7.8.-). Catalysed by 4'-phosphopantetheinyl transferase: Aasdhppt (103731323).
* Pantetheine 4'-phosphate <=> Dephospho-CoA. Dephospho-CoA + H2O <=> Pantetheine 4'-phosphate + AMP (R03036, EC 3.6.1.9). Catalysed by ectonucleotide pyrophosphatase/phosphodiesterase family member 1/3: Enpp1 (103724963), Enpp3 (103724964).
* Acetyl-CoA <=> Malonyl-CoA. Malonyl-CoA <=> Acetyl-CoA + CO2 (R00233, EC 4.1.1.9). Catalysed by malonyl-CoA decarboxylase: Mlycd (103729843).
* Malonyl-CoA <=> Very-long-chain 3-oxoacyl-CoA. Very-long-chain acyl-CoA + Malonyl-CoA <=> Very-long-chain 3-oxoacyl-CoA + CO2 + CoA (R10825, EC 2.3.1.199). Catalysed by elongation of very long chain fatty acids protein 6: Elovl6; elongation of very long chain fatty acids protein 2: Elovl2 (103732892); elongation of very long chain fatty acids protein 5: Elovl5 (103736929); elongation of very long chain fatty acids protein 1: Elovl1 (103743853); elongation of very long chain fatty acids protein 3: Elovl3 (103744016); elongation of very long chain fatty acids protein 4: Elovl4 (103729172); elongation of very long chain fatty acids protein 7: Elovl7 (103724484).
* Acetoacetyl-CoA <=> Acetoacetate. Succinyl-CoA + Acetoacetate <=> Succinate + Acetoacetyl-CoA (R00410, EC 2.8.3.5). Catalysed by 3-oxoacid CoA-transferase: Oxct1 (103741342).
* Acetoacetyl-CoA <=> Acetoacetate. ATP + Acetoacetate + CoA <=> AMP + Diphosphate + Acetoacetyl-CoA (R01357, EC 6.2.1.16). Catalysed by acetoacetyl-CoA synthetase: Aacs (103739007).
* Cholesterol <=> Cholesterol sulfate. Cholesterol + Sulfate <=> Cholesterol sulfate + H2O (R08941, EC 3.1.6.2). Catalysed by steryl-sulfatase: Sts (103751216).
* Cholesterol <=> Cholesterol sulfate. Cholesterol + 3'-Phosphoadenylyl sulfate <=> Cholesterol sulfate + Adenosine 3',5'-bisphosphate (R08977, EC 2.8.2.2). Catalysed by alcohol sulfotransferase: Sult2b1 (103743615).
* 3alpha,7alpha-Dihydroxy-5beta-cholestane <=> 3alpha,7alpha,12alpha-Trihydroxy-5beta-cholestane. 3alpha,7alpha-Dihydroxy-5beta-cholestane + [Reduced NADPH---hemoprotein reductase] + Oxygen <=> 3alpha,7alpha,12alpha-Trihydroxy-5beta-cholestane + [Oxidized NADPH---hemoprotein reductase] + H2O (R07204, EC 1.14.14.139). Catalysed by sterol 12-alpha-hydroxylase: 103747146.
* Chenodeoxycholoyl-CoA <=> Chenodeoxycholate. Chenodeoxycholoyl-CoA + AMP + Diphosphate <=> Chenodeoxycholate + CoA + ATP (R08743, EC 6.2.1.7). Catalysed by solute carrier family 27 (fatty acid transporter), member 5: Slc27a5.
* Episterol <=> 5,7,24(28)-Ergostatrienol. Episterol + 2 Ferrocytochrome b5 + Oxygen + 2 H+ <=> 5,7,24(28)-Ergostatrienol + 2 Ferricytochrome b5 + 2 H2O (R07505). Catalysed by Delta7-sterol 5-desaturase: Sc5d.
* 24-Methylenecholesterol <=> 24-epi-Campesterol. 24-Methylenecholesterol + NADPH + H+ <=> 24-epi-Campesterol + NADP+ (R11096, EC 1.3.1.-). Catalysed by Delta24-sterol reductase: Dhcr24.
* beta-Alanine <=> beta-Alanyl-L-lysine. ATP + L-Lysine + beta-Alanine <=> ADP + Orthophosphate + beta-Alanyl-L-lysine (R00910, EC 6.3.2.11). Catalysed by carnosine synthase: Carns1 (103725587).
* beta-Alanine <=> Carnosine. ATP + L-Histidine + beta-Alanine <=> ADP + Orthophosphate + Carnosine (R01164, EC 6.3.2.11). Catalysed by carnosine synthase: Carns1.
* Carnosine <=> beta-Alanyl-N(pi)-methyl-L-histidine. S-Adenosyl-L-methionine + Carnosine <=> S-Adenosyl-L-homocysteine + beta-Alanyl-N(pi)-methyl-L-histidine (R02144, EC 2.1.1.22). Catalysed by carnosine N-methyltransferase: Carnmt1 (103737705).
* beta-Alanine <=> Carnosine. Carnosine + H2O <=> beta-Alanine + L-Histidine (R01166, EC 3.4.13.18, 3.4.13.20). Catalysed by beta-Ala-His dipeptidase: Cndp1 (103748140); cytosolic nonspecific dipeptidase: Cndp2 (103748118).
* beta-Alanine + N(pi)-Methyl-L-histidine <=> beta-Alanyl-N(pi)-methyl-L-histidine. ATP + N(pi)-Methyl-L-histidine + beta-Alanine <=> ADP + Orthophosphate + beta-Alanyl-N(pi)-methyl-L-histidine (R03286, EC 6.3.2.11). Catalysed by carnosine synthase: Carns1.
* beta-Alanine + N(pi)-Methyl-L-histidine <=> beta-Alanyl-N(pi)-methyl-L-histidine. beta-Alanyl-N(pi)-methyl-L-histidine + H2O <=> beta-Alanine + N(pi)-Methyl-L-histidine (R03288, EC 3.4.13.20). Catalysed by beta-Ala-His dipeptidase: Cndp1.
* 3-Oxopropanoate <=> beta-Alanine. beta-Alanine + 2-Oxoglutarate <=> 3-Oxopropanoate + L-Glutamate (R00908, EC 2.6.1.19). Catalysed by 4-aminobutyrate aminotransferase / (S)-3-amino-2-methylpropionate transaminase: Abat.
* Propanoyl-CoA <=> (S)-Methylmalonyl-CoA. (S)-Methylmalonyl-CoA <=> Propanoyl-CoA + CO2 (R00923, EC 4.1.1.-). Catalysed by ethylmalonyl-CoA/methylmalonyl-CoA decarboxylase: Echdc1 (103734575).
* Methylmalonate <=> (R)-Methylmalonyl-CoA. Methylmalonate + CoA + ATP <=> (R)-Methylmalonyl-CoA + AMP + Diphosphate (R03383, EC 6.2.1.-). Catalysed by malonyl-CoA/methylmalonyl-CoA synthetase: Acsf3 (103739998).
* Propanoyl-CoA <=> 2-Methylacetoacetyl-CoA. Propanoyl-CoA + Acetyl-CoA <=> CoA + 2-Methylacetoacetyl-CoA (R00927, EC 2.3.1.16). Catalysed by acetyl-CoA acyltransferase 2: Acaa2; acetyl-CoA acyltransferase: Hadhb; acetyl-CoA acyltransferase 1: 103744661, 103751604.
* 2,5-Dichloro-4-oxohex-2-enedioate <=> 2,5-Dichloro-carboxymethylenebut-2-en-4-olide. 2,5-Dichloro-carboxymethylenebut-2-en-4-olide + H2O <=> 2,5-Dichloro-4-oxohex-2-enedioate (R06835, EC 3.1.1.45). Catalysed by carboxymethylenebutenolidase: Cmbl (103737799), 103737809.
* L-Glutamate <=> L-Glutamine. L-Glutamine + H2O <=> L-Glutamate + Ammonia (R00256, EC 3.5.1.2, 6.3.5.5). Catalysed by glutaminase: Gls2 (103730216), Gls (103736157); carbamoyl-phosphate synthase / aspartate carbamoyltransferase / dihydroorotase: Cad.
* 2-Oxoglutaramate <=> 2-Oxoglutarate. 2-Oxoglutaramate + H2O <=> 2-Oxoglutarate + Ammonia (R00269, EC 3.5.1.3). Catalysed by omega-amidase: Nit2 (103732626).
* L-Glutamate <=> (S)-1-Pyrroline-5-carboxylate. (S)-1-Pyrroline-5-carboxylate + NAD+ + 2 H2O <=> L-Glutamate + NADH + H+ (R00707, EC 1.2.1.88). Catalysed by 1-pyrroline-5-carboxylate dehydrogenase: Aldh4a1.
* 2-Oxoglutarate <=> L-Glutamate. L-Glutamate + NAD+ + H2O <=> 2-Oxoglutarate + Ammonia + NADH + H+ (R00243, EC 1.4.1.3). Catalysed by glutamate dehydrogenase (NAD(P)+): Glud1.
* Glycine + 2-Oxoglutarate <=> Glyoxylate + L-Glutamate. Glycine + H2O + Oxygen <=> Glyoxylate + Ammonia + Hydrogen peroxide (R00366, EC 1.4.3.3). Catalysed by D-amino-acid oxidase: Dao (103746689).
* Glyoxylate <=> Glycolate. Glycolate + NADP+ <=> Glyoxylate + NADPH + H+ (R00465, EC 1.1.1.79). Catalysed by glyoxylate/hydroxypyruvate reductase: Grhpr.
* Glyoxylate <=> (4R)-4-Hydroxy-2-oxoglutarate. (4R)-4-Hydroxy-2-oxoglutarate <=> Pyruvate + Glyoxylate (R00471, EC 4.1.3.16). Catalysed by 4-hydroxy-2-oxoglutarate aldolase: Hoga1 (103733196).
* (4R)-4-Hydroxy-2-oxoglutarate <=> L-erythro-4-Hydroxyglutamate. L-erythro-4-Hydroxyglutamate + 2-Oxoglutarate <=> (4R)-4-Hydroxy-2-oxoglutarate + L-Glutamate (R05052, EC 2.6.1.1). Catalysed by aspartate aminotransferase, cytoplasmic: Got1l1, 103728564, Got1; aspartate aminotransferase, mitochondrial: Got2.
* L-erythro-4-Hydroxyglutamate <=> L-1-Pyrroline-3-hydroxy-5-carboxylate. L-1-Pyrroline-3-hydroxy-5-carboxylate + NAD+ + 2 H2O <=> L-erythro-4-Hydroxyglutamate + NADH + H+ (R04444, EC 1.2.1.88). Catalysed by 1-pyrroline-5-carboxylate dehydrogenase: Aldh4a1.
* L-erythro-4-Hydroxyglutamate <=> L-1-Pyrroline-3-hydroxy-5-carboxylate. L-1-Pyrroline-3-hydroxy-5-carboxylate + NADP+ + 2 H2O <=> L-erythro-4-Hydroxyglutamate + NADPH + H+ (R04445, EC 1.2.1.88). Catalysed by 1-pyrroline-5-carboxylate dehydrogenase: Aldh4a1.
* L-erythro-4-Hydroxyglutamate <=> L-4-Hydroxyglutamate semialdehyde. L-erythro-4-Hydroxyglutamate + NADH + H+ <=> L-4-Hydroxyglutamate semialdehyde + NAD+ + H2O (R05051, EC 1.2.1.88). Catalysed by 1-pyrroline-5-carboxylate dehydrogenase: Aldh4a1.
* L-Serine + Glyoxylate <=> Glycine + Hydroxypyruvate. L-Serine + Pyruvate <=> Hydroxypyruvate + L-Alanine (R00585, EC 2.6.1.51). Catalysed by alanine-glyoxylate transaminase / serine-glyoxylate transaminase / serine-pyruvate transaminase: Agxt.
